Terpenoid backbone biosynthesis in Lactobacillus crispatus 214 1
Subsystem of AGORA2 Lactobacillus crispatus 214 1, a genome-scale metabolic model of Lactobacillus crispatus 214 1, version 2.01. It holds 11 reactions and 2 genes.
Reactions are grouped by the subsystem they have in other AGORA2 strains.

- Glyceraldehyde 3-phosphate + H+ + Pyruvate => CO2 + 1-deoxy-D-xylulose 5-phosphate in the cytoplasm. 1-deoxy-D-xylulose 5-phosphate synthase (EC 4.1.3.37), encoded by HMPREF0891_RS05845.
- 1-deoxy-D-xylulose 5-phosphate + H+ + NADPH => 2-C-methyl-D-erythritol 4-phosphate + NADP+ in the cytoplasm. 1-deoxy-D-xylulose reductoisomerase (EC 1.1.1.267), no gene assigned.
- 2-C-methyl-D-erythritol 4-phosphate + CTP + H+ => 4-(cytidine 5-diphospho)-2-C-methyl-D-erythritol + Diphosphate in the cytoplasm. 2-C-methyl-D-erythritol 4-phosphate cytidylyltransferase (EC 2.7.7.60), no gene assigned.
- 4-(cytidine 5-diphospho)-2-C-methyl-D-erythritol + ATP => 2-phospho-4-(cytidine 5-diphospho)-2-C-methyl-D-erythritol + ADP + H+ in the cytoplasm. 4-(cytidine 5-diphospho)-2-C-methyl-D-erythritol kinase (EC 2.7.1.148), no gene assigned.
- 2-phospho-4-(cytidine 5-diphospho)-2-C-methyl-D-erythritol => 2-C-methyl-D-erythritol 2,4-cyclodiphosphate + CMP in the cytoplasm. 2-C-methyl-D-erythritol 2,4-cyclodiphosphate synthase (EC 4.6.1.12), no gene assigned.
- 2-C-methyl-D-erythritol 2,4-cyclodiphosphate + NADH => 1-hydroxy-2-methyl-2-(E)-butenyl 4-diphosphate + H2O + NAD+ in the cytoplasm. 2C-methyl-D-erythritol 2,4 cyclodiphosphate dehydratase (EC 1.17.7.1), no gene assigned.
- 1-hydroxy-2-methyl-2-(E)-butenyl 4-diphosphate + H+ + NADH => Dimethylallyl diphosphate + H2O + NAD+ in the cytoplasm. 1-hydroxy-2-methyl-2-(E)-butenyl 4-diphosphate reductase (dmpp) (EC 1.17.1.2), no gene assigned.
- 2-trans,6-trans,10-trans-geranylgeranyl diphosphate(3-) + Isopentenyl diphosphate => all-trans-Pentaprenyl diphosphate + Diphosphate in the cytoplasm. geranylgeranyltranstransferase (EC 2.5.1.81), encoded by HMPREF0891_RS00330.
- Isopentenyl diphosphate + all-trans-Pentaprenyl diphosphate => all-trans-Hexaprenyl diphosphate + Diphosphate in the cytoplasm. trans-pentaprenyltranstransferase (EC 2.5.1.90), encoded by HMPREF0891_RS00330.
- all-trans-Hexaprenyl diphosphate + Isopentenyl diphosphate => all-trans-Heptaprenyl diphosphate + Diphosphate in the cytoplasm. trans-hexaprenyltranstransferase (EC 2.5.1.30), encoded by HMPREF0891_RS00330 and unknown gene.
- all-trans-Heptaprenyl diphosphate + Isopentenyl diphosphate => all-trans-Octaprenyl diphosphate + Diphosphate in the cytoplasm. all-trans-Heptaprenyltransferase (EC 2.5.1.90), no gene assigned.

Genes: HMPREF0891_RS05845, HMPREF0891_RS00330